# De Novo Triacylglycerol Biosynthesis TG(i-20:0/12:0/i-18:0) (SMP0103714, PW104754)

Organism: Mus musculus
Category: Metabolic

## Description
A triglyceride (TG, triacylglycerol, TAG, or triacylglyceride) is an ester derived from glycerol and three fatty acids. Triglycerides are the main constituents of body fat in humans and other animals, as well as vegetable fat. They are also present in the blood to enable the bidirectional transference of adipose fat and blood glucose from the liver, and are a major component of human skin oils (Wikipedia). De novo biosynthesis of triglycerides is also known as the phosphatidic acid pathway, and it is mainly associated with the liver and adipose tissue. All membrane-localized enzymes are coloured dark green in the image. First, dihydroxyacetone phosphate (or glycerone phosphate) from glycolysis is used by the cytosolic enzyme glycerol-3-phosphate dehydrogenase [NAD(+)] to synthesize sn-glycerol 3-phosphate. Second, the mitochondrial outer membrane enzyme glycerol-3-phosphate acyltransferase esterifies an acyl-group to the sn-1 position of sn-glycerol 3-phosphate to form 1-acyl-sn-glycerol 3-phosphate (lysophosphatidic acid or LPA). The next three steps are localized to the endoplasmic reticulum membrane. The enzyme 1-acyl-sn-glycerol-3-phosphate acyltransferase converts LPA into phosphatidic acid (1,2-diacyl-sn-glycerol 3-phosphate) by esterifying an acyl-group to the sn-2 position of the glycerol backbone. Next, magnesium-dependent phosphatidate phosphatase catalyzes the conversion of phosphatidic acid into diacylglycerol. Last, the enzyme diacylglycerol O-acyltransferase synthesizes triacylglycerol from diacylglycerol and a fatty acyl-CoA.

## Proteins
Diacylglycerol O-acyltransferase 1 (Dgat1, Q9Z2A7); Glycerol-3-phosphate acyltransferase 1, mitochondrial (Gpam, Q61586); Phosphatidate phosphatase LPIN1 (Lpin1, Q91ZP3); 1-acyl-sn-glycerol-3-phosphate acyltransferase beta (Agpat2, Q8K3K7); Glycerol-3-phosphate dehydrogenase [NAD(+)], cytoplasmic (Gpd1, P13707)

## Metabolites
Coenzyme A; DG(i-20:0/12:0/0:0); Dihydroxyacetone phosphate; Glycerol 3-phosphate; Hydrogen Ion; Isoeicosanoyl-CoA; Isooctadecanoyl-CoA; LPA(i-20:0/0:0); Lauroyl-CoA; NAD; NADH; PA(i-20:0/12:0); Phosphate; TG(i-20:0/12:0/i-18:0); Water

## Steps
1. NADH + Dihydroxyacetone phosphate + Hydrogen Ion => NAD + Glycerol 3-phosphate; catalysed by Glycerol-3-phosphate dehydrogenase [NAD(+)], cytoplasmic (Gpd1)
2. Isoeicosanoyl-CoA + Glycerol 3-phosphate => Coenzyme A + LPA(i-20:0/0:0); catalysed by Glycerol-3-phosphate acyltransferase 1, mitochondrial (Gpam)
3. Transport: LPA(i-20:0/0:0) [Mitochondrial Outer Membrane] => LPA(i-20:0/0:0) [Endoplasmic Reticulum Membrane]
4. LPA(i-20:0/0:0) + Lauroyl-CoA => Coenzyme A + PA(i-20:0/12:0); catalysed by 1-acyl-sn-glycerol-3-phosphate acyltransferase beta (Agpat2)
5. Water + PA(i-20:0/12:0) => DG(i-20:0/12:0/0:0) + Phosphate; catalysed by Phosphatidate phosphatase LPIN1 (Lpin1)
6. DG(i-20:0/12:0/0:0) + Isooctadecanoyl-CoA => Coenzyme A + TG(i-20:0/12:0/i-18:0); catalysed by Diacylglycerol O-acyltransferase 1 (Dgat1)

## Linked pathways
Glycolysis via Dihydroxyacetone phosphate